One subsystem of KBase model GCF_000023785.1, a genome-scale metabolic model of Hirschia baltica ATCC 49814: 9 reactions and 9 genes.
The model file names no subsystems; reactions are grouped by the subsystem or pathway that their identifiers have in BiGG, VMH, KEGG or MetaCyc, so a group may be only a fragment of its pathway.

- CDP-glucose -> H2O + CDP-4-dehydro-6-deoxy-D-glucose in the cytosol. CDPglucose 4,6-hydro-lyase (EC 4.2.1.45), encoded by HBAL_RS10755. KEGG R02426.
- H2O + Phosphoenolpyruvate + N-Acetyl-D-mannosamine -> Phosphate + Neu5Ac in the cytosol. phosphoenolpyruvate:N-acetyl-D-mannosamine C-(1-carboxyvinyl)transferase (phosphate-hydrolysing, 2-carboxy-2-oxoethyl-forming) (EC 2.5.1.56, 4.1.3.19), encoded by HBAL_RS00990. KEGG R01804.
- NADP + UDP-MurNAc <-> NADPH + H+ + UDP-N-acetylglucosamine enolpyruvate in the cytosol. UDP-N-acetylmuramate:NADP+ oxidoreductase (EC 1.1.1.158, 1.3.1.98), encoded by HBAL_RS02005. KEGG R03192.
- UDP-N-acetylglucosamine + Phosphoenolpyruvate <-> Phosphate + UDP-N-acetylglucosamine enolpyruvate in the cytosol. Phosphoenolpyruvate:UDP-N-acetyl-D-glucosamine 1-carboxyvinyl-transferase (EC 2.5.1.7), encoded by HBAL_RS08875. KEGG R00660.
- H2O + Chitobiose -> 2 N-Acetyl-D-glucosamine in the cytosol. chitobiose N-acetylglucosaminohydrolase (EC 3.2.1.52), encoded by HBAL_RS13315. KEGG R00022.
- Acetyl-CoA + D-Glucosamine1-phosphate -> CoA + H+ + N-Acetyl-D-glucosamine1-phosphate in the cytosol. Acetyl-CoA:D-glucosamine-1-phosphate N-acetyltransferase (EC 2.3.1.157), encoded by HBAL_RS09285. KEGG R05332.
- UTP + N-Acetyl-D-glucosamine1-phosphate <-> PPi + UDP-N-acetylglucosamine in the cytosol. UTP:N-acetyl-alpha-D-glucosamine-1-phosphate uridylyltransferase (EC 2.7.7.23), encoded by HBAL_RS09285. KEGG R00416.
- UDP-N-acetylglucosamine <-> UDP-N-acetyl-D-galactosamine in the cytosol. UDP-N-acetyl-D-glucosamine 4-epimerase (EC 5.1.3.2, 5.1.3.7), encoded by HBAL_RS16060. KEGG R00418.
- D-Glucosamine1-phosphate <-> D-Glucosamine phosphate in the cytosol. D-Glucosamine 1-phosphate 1,6-phosphomutase (EC 5.4.2.10), encoded by HBAL_RS12190 and HBAL_RS07765. KEGG R02060.

Subsystem: Amino sugar and nucleotide sugar metabolism